Clostridium sp M62/1 (cgj-tang/MAMBO_MCMC_run): Transport
Organism: Clostridium sp. M62/1
58 reactions and 88 genes.
The model file names no subsystems; reactions are grouped by the subsystem or pathway that their identifiers have in BiGG, VMH, KEGG or MetaCyc, so a group may be only a fragment of its pathway.

reaction | equation | compartment | EC | gene rule | PMID
N-Acetyl-D-glucosamine transport via PEP:Pyr PTS | N-acetyl-D-glucosamine [extracellular] + Phosphoenolpyruvate [cytosol] -> N-acetyl-D-glucosamine 6-phosphate(2-) [cytosol] + pyruvate [cytosol] | several | 2.7.1.69 | 0000000.0.peg.2007 and 0000000.0.peg.3310 | -
arbutin transport via PEP:Pyr PTS | Arbutin [extracellular] + Phosphoenolpyruvate [cytosol] -> Arbutin 6-phosphate [cytosol] + pyruvate [cytosol] | several | - | (0000000.0.peg.2009 and 0000000.0.peg.3310) or (0000000.0.peg.2973 and 0000000.0.peg.3310) | -
arsenobetaine transport in via proton symport | Arsenobetaine [extracellular] + H+ [extracellular] <-> Arsenobetaine [cytosol] + H+ [cytosol] | several | - | 0000000.0.peg.2993 | -
L-asparagine reversible transport via proton symport | L-asparagine [extracellular] + H+ [extracellular] <-> L-asparagine [cytosol] + H+ [cytosol] | several | - | - | -
L-aspartate reversible transport via proton symport | L-aspartate(1-) [extracellular] + H+ [extracellular] <-> L-aspartate(1-) [cytosol] + H+ [cytosol] | several | - | - | -
cadmium transport out via ABC system | ATP [cytosol] + Cadmium [cytosol] + H2O [cytosol] -> ADP [cytosol] + Cadmium [extracellular] + H+ [cytosol] + phosphate [cytosol] | several | 3.6.3.3, 3.6.3.46 | 0000000.0.peg.1106 or 0000000.0.peg.3042 | -
chromate transport out via proton antiport | chromate [cytosol] + H+ [extracellular] <-> chromate [extracellular] + H+ [cytosol] | several | - | 0000000.0.peg.3346 | -
iron (II) transport via ABC system | ATP [cytosol] + Fe2+ [extracellular] + H2O [cytosol] -> ADP [cytosol] + Fe2+ [cytosol] + H+ [cytosol] + phosphate [cytosol] | several | - | 0000000.0.peg.1099 or 0000000.0.peg.2548 or 0000000.0.peg.3396 or 0000000.0.peg.809 | -
iron (III) transport via ABC system | ATP [cytosol] + Fe3+ [extracellular] + H2O [cytosol] -> ADP [cytosol] + Fe3+ [cytosol] + H+ [cytosol] + phosphate [cytosol] | several | 3.6.3.30 | - | -
D-galactose transport via ABC system | ATP [cytosol] + D-Galactose [extracellular] + H2O [cytosol] -> ADP [cytosol] + D-Galactose [cytosol] + H+ [cytosol] + phosphate [cytosol] | several | 3.6.3.17 | 0000000.0.peg.2637 and 0000000.0.peg.2638 | -
D-glucose transport via PEP:Pyr PTS | D-glucose [extracellular] + Phosphoenolpyruvate [cytosol] -> D-Glucose 6-phosphate [cytosol] + pyruvate [cytosol] | several | - | 0000000.0.peg.2661 or 0000000.0.peg.3264 | -
L-glutamate transport via ABC system | ATP [cytosol] + L-glutamate(1-) [extracellular] + H2O [cytosol] -> ADP [cytosol] + L-glutamate(1-) [cytosol] + H+ [cytosol] + phosphate [cytosol] | several | 3.6.3.21 | 0000000.0.peg.421 | -
L-glutamate transport via proton symport, reversible | L-glutamate(1-) [extracellular] + H+ [extracellular] <-> L-glutamate(1-) [cytosol] + H+ [cytosol] | several | - | 0000000.0.peg.2307 or 0000000.0.peg.2744 | -
Glycine betaine transport via ABC system | ATP [cytosol] + glycine betaine [extracellular] + H2O [cytosol] -> ADP [cytosol] + glycine betaine [cytosol] + H+ [cytosol] + phosphate [cytosol] | several | - | 0000000.0.peg.553 | -
Glycine betaine transport via proton symport, reversible | glycine betaine [extracellular] + H+ [extracellular] <-> glycine betaine [cytosol] + H+ [cytosol] | several | - | 0000000.0.peg.2993 | -
sn-Glycerol 3-phosphate transport via ABC system | ATP [cytosol] + Glycerol 3-phosphate [extracellular] + H2O [cytosol] -> ADP [cytosol] + Glycerol 3-phosphate [cytosol] + H+ [cytosol] + phosphate [cytosol] | several | 3.6.3.20 | 0000000.0.peg.1696 and 0000000.0.peg.1697 | -
Gly-Cys ABC transporter | ATP [cytosol] + Gly-Cys [extracellular] + H2O [cytosol] -> ADP [cytosol] + Gly-Cys [cytosol] + H+ [cytosol] + phosphate [cytosol] | several | - | (0000000.0.peg.1108 and 0000000.0.peg.1109 and 0000000.0.peg.1110 and 0000000.0.peg.1111 and 0000000.0.peg.1112) or (0000000.0.peg.1872 and 0000000.0.peg.1873 and 0000000.0.peg.1876) or (0000000.0.peg.2424 and 0000000.0.peg.2425) or 0000000.0.peg.3144 or (0000000.0.peg.3180 and 0000000.0.peg.3181 and 0000000.0.peg.3182 and 0000000.0.peg.518) or 0000000.0.peg.3514 or (0000000.0.peg.873 and 0000000.0.peg.874 and 0000000.0.peg.875 and 0000000.0.peg.877) | -
Glycyl-L-tyrosine transport via ABC system | ATP [cytosol] + Glycyl-L-tyrosine [extracellular] + H2O [cytosol] -> ADP [cytosol] + Glycyl-L-tyrosine [cytosol] + H+ [cytosol] + phosphate [cytosol] | several | - | (0000000.0.peg.1108 and 0000000.0.peg.1109 and 0000000.0.peg.1110 and 0000000.0.peg.1111 and 0000000.0.peg.1112) or (0000000.0.peg.1872 and 0000000.0.peg.1873 and 0000000.0.peg.1876) or (0000000.0.peg.2424 and 0000000.0.peg.2425) or 0000000.0.peg.3144 or (0000000.0.peg.3180 and 0000000.0.peg.3181 and 0000000.0.peg.3182 and 0000000.0.peg.518) or 0000000.0.peg.3514 or (0000000.0.peg.873 and 0000000.0.peg.874 and 0000000.0.peg.875 and 0000000.0.peg.877) | -
L-histidine reversible transport via proton symport | H+ [extracellular] + L-histidine [extracellular] <-> H+ [cytosol] + L-histidine [cytosol] | several | - | - | -
L-isoleucine transport via ABC system | ATP [cytosol] + H2O [cytosol] + L-isoleucine [extracellular] -> ADP [cytosol] + H+ [cytosol] + L-isoleucine [cytosol] + phosphate [cytosol] | several | - | 0000000.0.peg.100 and 0000000.0.peg.101 and 0000000.0.peg.97 and 0000000.0.peg.98 and 0000000.0.peg.99 | -
L-isoleucine reversible transport via proton symport | H+ [extracellular] + L-isoleucine [extracellular] <-> H+ [cytosol] + L-isoleucine [cytosol] | several | - | 0000000.0.peg.3245 and 0000000.0.peg.575 | -
Indole-3-acetate transport in via proton symport reversible | H+ [extracellular] + indole-3-acetate [extracellular] <-> H+ [cytosol] + indole-3-acetate [cytosol] | several | - | - | -
L-leucine transport via ABC system | ATP [cytosol] + H2O [cytosol] + L-leucine [extracellular] -> ADP [cytosol] + H+ [cytosol] + L-leucine [cytosol] + phosphate [cytosol] | several | - | 0000000.0.peg.100 and 0000000.0.peg.101 and 0000000.0.peg.97 and 0000000.0.peg.98 and 0000000.0.peg.99 | -
L-leucine reversible transport via proton symport | H+ [extracellular] + L-leucine [extracellular] <-> H+ [cytosol] + L-leucine [cytosol] | several | - | 0000000.0.peg.3245 and 0000000.0.peg.575 | -
maltose transport via PEP:Pyr PTS | Maltose [extracellular] + Phosphoenolpyruvate [cytosol] -> Maltose 6-phosphate [cytosol] + pyruvate [cytosol] | several | - | (0000000.0.peg.2661 and 0000000.0.peg.3310) or (0000000.0.peg.3264 and 0000000.0.peg.3310) | -
mannotriose transport via ABC transporter | ATP [cytosol] + H2O [cytosol] + mannotriose (beta-1,4) [extracellular] -> ADP [cytosol] + H+ [cytosol] + mannotriose (beta-1,4) [cytosol] + phosphate [cytosol] | several | - | - | -
D-mannose transport via PEP:Pyr PTS | D-Mannose [extracellular] + Phosphoenolpyruvate [cytosol] -> D-Mannose 6-phosphate [cytosol] + pyruvate [cytosol] | several | - | 0000000.0.peg.3310 and 0000000.0.peg.902 and 0000000.0.peg.905 | -
D-methionine transport via ABC system | ATP [cytosol] + H2O [cytosol] + D-Methionine [extracellular] -> ADP [cytosol] + H+ [cytosol] + D-Methionine [cytosol] + phosphate [cytosol] | several | - | 0000000.0.peg.254 and 0000000.0.peg.255 | -
L-methionine S-oxide transport via ABC system | ATP [cytosol] + H2O [cytosol] + L-Methionine Sulfoxide [extracellular] -> ADP [cytosol] + H+ [cytosol] + L-Methionine Sulfoxide [cytosol] + phosphate [cytosol] | several | - | 0000000.0.peg.254 and 0000000.0.peg.255 | -
L-methionine R-oxide transport via ABC system | ATP [cytosol] + H2O [cytosol] + L-methionine-R-sulfoxide [extracellular] -> ADP [cytosol] + H+ [cytosol] + L-methionine-R-sulfoxide [cytosol] + phosphate [cytosol] | several | - | 0000000.0.peg.254 and 0000000.0.peg.255 | -
L-methionine transport via ABC system | ATP [cytosol] + H2O [cytosol] + L-methionine [extracellular] -> ADP [cytosol] + H+ [cytosol] + L-methionine [cytosol] + phosphate [cytosol] | several | - | 0000000.0.peg.254 and 0000000.0.peg.255 | -
manganese transport via ABC system | ATP [cytosol] + H2O [cytosol] + Mn2+ [extracellular] -> ADP [cytosol] + H+ [cytosol] + Mn2+ [cytosol] + phosphate [cytosol] | several | 3.6.3.35 | - | -
L-phenylalanine reversible transport via proton symport | H+ [extracellular] + L-phenylalanine [extracellular] <-> H+ [cytosol] + L-phenylalanine [cytosol] | several | - | - | -
phosphate transport via ABC system | ATP [cytosol] + H2O [cytosol] + phosphate [extracellular] -> ADP [cytosol] + H+ [cytosol] + 2 phosphate [cytosol] | several | 3.6.3.27 | 0000000.0.peg.2948 and 0000000.0.peg.2949 and 0000000.0.peg.2950 and 0000000.0.peg.2951 | -
L-proline transport via ABC system | ATP [cytosol] + H2O [cytosol] + L-proline [extracellular] -> ADP [cytosol] + H+ [cytosol] + phosphate [cytosol] + L-proline [cytosol] | several | - | 0000000.0.peg.553 | -
Putrescine-ABC transport | ATP [cytosol] + H2O [cytosol] + Putrescine [extracellular] -> ADP [cytosol] + H+ [cytosol] + phosphate [cytosol] + Putrescine [cytosol] | several | 3.6.3.31 | (0000000.0.peg.1119 and 0000000.0.peg.2343 and 0000000.0.peg.2344) or (0000000.0.peg.1532 and 0000000.0.peg.2343 and 0000000.0.peg.2344) or (0000000.0.peg.2342 and 0000000.0.peg.2343 and 0000000.0.peg.2344) | -
D-ribose transport via ABC system | ATP [cytosol] + H2O [cytosol] + D-ribose [extracellular] -> ADP [cytosol] + H+ [cytosol] + phosphate [cytosol] + D-ribose [cytosol] | several | 3.6.3.17 | (0000000.0.peg.2444 and 0000000.0.peg.2451 and 0000000.0.peg.2452 and 0000000.0.peg.2453 and 0000000.0.peg.2754) or (0000000.0.peg.2451 and 0000000.0.peg.2452 and 0000000.0.peg.2453) | -
salicin transport via PEP:Pyr PTS | Phosphoenolpyruvate [cytosol] + Salicin [extracellular] -> pyruvate [cytosol] + Salicin 6-phosphate [cytosol] | several | - | (0000000.0.peg.2009 and 0000000.0.peg.3310) or (0000000.0.peg.2973 and 0000000.0.peg.3310) | -
L-serine reversible transport via proton symport | H+ [extracellular] + L-serine [extracellular] <-> H+ [cytosol] + L-serine [cytosol] | several | - | - | -
sulfate transport in via proton symport | H+ [extracellular] + sulfate [extracellular] <-> H+ [cytosol] + sulfate [cytosol] | several | - | 0000000.0.peg.1896 | -
spermidine transport via ABC system | ATP [cytosol] + H2O [cytosol] + Spermidine [extracellular] -> ADP [cytosol] + H+ [cytosol] + phosphate [cytosol] + Spermidine [cytosol] | several | 3.6.3.31 | (0000000.0.peg.1119 and 0000000.0.peg.2343 and 0000000.0.peg.2344) or (0000000.0.peg.1532 and 0000000.0.peg.2343 and 0000000.0.peg.2344) or (0000000.0.peg.2342 and 0000000.0.peg.2343 and 0000000.0.peg.2344) | -
L-threonine reversible transport via proton symport | H+ [extracellular] + L-threonine [extracellular] <-> H+ [cytosol] + L-threonine [cytosol] | several | - | - | -
trehalose transport via PEP:Pyr PTS | Phosphoenolpyruvate [cytosol] + Trehalose [extracellular] -> pyruvate [cytosol] + alpha,alpha-Trehalose 6-phosphate [cytosol] | several | 2.7.1.69 | (0000000.0.peg.1702 and 0000000.0.peg.3310) or (0000000.0.peg.3310 and 0000000.0.peg.3339) | -
L-tryptophan reversible transport via proton symport | H+ [extracellular] + L-tryptophan [extracellular] <-> H+ [cytosol] + L-tryptophan [cytosol] | several | - | - | -
L-tyrosine reversible transport via proton symport | H+ [extracellular] + L-tyrosine [extracellular] <-> H+ [cytosol] + L-tyrosine [cytosol] | several | - | - | -
uracil transport in via proton symport | H+ [extracellular] + uracil [extracellular] -> H+ [cytosol] + uracil [cytosol] | several | - | 0000000.0.peg.3583 | -
L-valine transport via ABC system | ATP [cytosol] + H2O [cytosol] + L-valine [extracellular] -> ADP [cytosol] + H+ [cytosol] + phosphate [cytosol] + L-valine [cytosol] | several | - | 0000000.0.peg.100 and 0000000.0.peg.101 and 0000000.0.peg.97 and 0000000.0.peg.98 and 0000000.0.peg.99 | -
L-valine reversible transport via proton symport | H+ [extracellular] + L-valine [extracellular] <-> H+ [cytosol] + L-valine [cytosol] | several | - | 0000000.0.peg.3245 and 0000000.0.peg.575 | -
xanthine transport in via proton symport | H+ [extracellular] + Xanthine [extracellular] -> H+ [cytosol] + Xanthine [cytosol] | several | - | 0000000.0.peg.920 | -
D-xylose transport via ABC system | ATP [cytosol] + H2O [cytosol] + aldehydo-D-xylose [extracellular] -> ADP [cytosol] + H+ [cytosol] + phosphate [cytosol] + aldehydo-D-xylose [cytosol] | several | - | 0000000.0.peg.3039 | -
zinc transport via ABC system | ATP [cytosol] + H2O [cytosol] + Zinc [extracellular] -> ADP [cytosol] + H+ [cytosol] + phosphate [cytosol] + Zinc [cytosol] | several | 3.6.3.5 | 0000000.0.peg.1016 and 0000000.0.peg.1017 and 0000000.0.peg.1018 and 0000000.0.peg.1908 and 0000000.0.peg.1910 | -
Major Facilitator(MFS) TCDB:2.A.18.6.3 | L-glutamate(1-) [extracellular] + Sodium [extracellular] -> L-glutamate(1-) [cytosol] + Sodium [cytosol] | several | - | 0000000.0.peg.2307 or 0000000.0.peg.2744 or 0000000.0.peg.2761 or 0000000.0.peg.3146 or 0000000.0.peg.3454 | -
Y+LAT2 Utilized transport | L-argininium(1+) [extracellular] + Ornithine [cytosol] <-> L-argininium(1+) [cytosol] + Ornithine [extracellular] | several | - | 0000000.0.peg.1042 or (0000000.0.peg.1288 and 0000000.0.peg.1290) | -
Major Facilitator(MFS) TCDB:2.A.1.14.6 | Chloride [extracellular] <-> Chloride [cytosol] | several | - | 0000000.0.peg.2861 | -
Copper transport via ABC system | ATP [cytosol] + Cu2+ [extracellular] + H2O [cytosol] -> ADP [cytosol] + Cu2+ [cytosol] + H+ [cytosol] + phosphate [cytosol] | several | 3.6.3.4 | 0000000.0.peg.1106 or 0000000.0.peg.2544 or 0000000.0.peg.3042 | -
Copper export via ATPase | ATP [cytosol] + Cu2+ [cytosol] + H2O [cytosol] -> ADP [cytosol] + Cu2+ [extracellular] + H+ [cytosol] + phosphate [cytosol] | several | 3.6.3, 3.6.3.4 | 0000000.0.peg.1106 or 0000000.0.peg.2544 or 0000000.0.peg.3042 | -
magnesium transport via ABC system | ATP [cytosol] + H2O [cytosol] + magnesium [extracellular] -> ADP [cytosol] + H+ [cytosol] + magnesium [cytosol] + phosphate [cytosol] | several | 3.6.3.2 | - | -
magnesium transport in/out via permease (no H+) | magnesium [cytosol] <-> magnesium [extracellular] | several | - | 0000000.0.peg.3562 or 0000000.0.peg.3587 | -

Genes: 0000000.0.peg.2007, 0000000.0.peg.3310, 0000000.0.peg.2009, 0000000.0.peg.2973, 0000000.0.peg.2993, 0000000.0.peg.1106, 0000000.0.peg.3042, 0000000.0.peg.3346, 0000000.0.peg.2544, 0000000.0.peg.1099, 0000000.0.peg.2548, 0000000.0.peg.3396, 0000000.0.peg.809, 0000000.0.peg.2637, 0000000.0.peg.2638, 0000000.0.peg.2661, 0000000.0.peg.3264, 0000000.0.peg.421, 0000000.0.peg.2307, 0000000.0.peg.2744, 0000000.0.peg.553, 0000000.0.peg.1696, 0000000.0.peg.1697, 0000000.0.peg.1108, 0000000.0.peg.1109, 0000000.0.peg.1110, 0000000.0.peg.1111, 0000000.0.peg.1112, 0000000.0.peg.1872, 0000000.0.peg.1873, 0000000.0.peg.1876, 0000000.0.peg.2424, 0000000.0.peg.2425, 0000000.0.peg.3144, 0000000.0.peg.3180, 0000000.0.peg.3181, 0000000.0.peg.3182, 0000000.0.peg.518, 0000000.0.peg.3514, 0000000.0.peg.873, 0000000.0.peg.874, 0000000.0.peg.875, 0000000.0.peg.877, 0000000.0.peg.100, 0000000.0.peg.101, 0000000.0.peg.97, 0000000.0.peg.98, 0000000.0.peg.99, 0000000.0.peg.3245, 0000000.0.peg.575, 0000000.0.peg.902, 0000000.0.peg.905, 0000000.0.peg.254, 0000000.0.peg.255, 0000000.0.peg.3562, 0000000.0.peg.3587, 0000000.0.peg.2948, 0000000.0.peg.2949, 0000000.0.peg.2950, 0000000.0.peg.2951, 0000000.0.peg.1119, 0000000.0.peg.2343, 0000000.0.peg.2344, 0000000.0.peg.1532, 0000000.0.peg.2342, 0000000.0.peg.2444, 0000000.0.peg.2451, 0000000.0.peg.2452, 0000000.0.peg.2453, 0000000.0.peg.2754, 0000000.0.peg.1896, 0000000.0.peg.1702, 0000000.0.peg.3339, 0000000.0.peg.3583, 0000000.0.peg.920, 0000000.0.peg.3039, 0000000.0.peg.1016, 0000000.0.peg.1017, 0000000.0.peg.1018, 0000000.0.peg.1908, 0000000.0.peg.1910, 0000000.0.peg.2761, 0000000.0.peg.3146, 0000000.0.peg.3454, 0000000.0.peg.1042, 0000000.0.peg.1288, 0000000.0.peg.1290, 0000000.0.peg.2861